604330.0 (lanl/friendlyNets): Arginine and proline metabolism
Organism: Parafannyhessea umbonata
14 reactions and 10 genes.
The model file names no subsystems; reactions are grouped by the subsystem or pathway that their identifiers have in BiGG, VMH, KEGG or MetaCyc, so a group may be only a fragment of its pathway.

1. ATP:L-glutamate 5-phosphotransferase, EC 2.7.2.11
   L-Glutamate + ATP → L-Glutamyl 5-phosphate + ADP  (cytosol)
   Genes: SDR74442.1

2. L-glutamate-5-semialdehyde:NADP+ 5-oxidoreductase (phosphorylating), EC 1.2.1.41
   NADPH + H+ + L-Glutamyl 5-phosphate → L-Glutamate5-semialdehyde + NADP + Phosphate  (cytosol)
   Genes: SDR85278.1

3. L-glutamate 5-semialdehyde dehydratase (spontaneous)
   L-Glutamate5-semialdehyde → H2O + H+ + 1-Pyrroline-5-carboxylate  (cytosol)

4. L-Proline:NADP+ 5-oxidoreductase, EC 1.5.1.2
   NADP + L-Proline ⇌ 1-Pyrroline-5-carboxylate + NADPH + 2 H+  (cytosol)
   Genes: SDR68513.1

5. L-Proline:NAD+ 5-oxidoreductase, EC 1.5.1.2
   NAD + L-Proline ⇌ NADH + 2 H+ + 1-Pyrroline-5-carboxylate  (cytosol)
   Genes: SDR68513.1

6. L-Ornithine:2-oxo-acid aminotransferase, EC 2.6.1.13
   L-Glutamate + L-Glutamate5-semialdehyde → 2-Oxoglutarate + Ornithine  (cytosol)

7. L-ornithine ammonia-lyase (cyclizing; L-proline-forming), EC 4.3.1.12
   Ornithine → NH3 + L-Proline  (cytosol)
   Genes: SDR97265.1

8. N2-Acetyl-L-ornithine amidohydrolase, EC 3.5.1.14, 3.5.1.16
   N-Acetylornithine + H2O ⇌ Acetate + Ornithine  (cytosol)
   Genes: SDR67012.1 or SDR67048.1

9. N-acetyl-L-citrulline amidohydrolase, EC 3.5.1.16
   N-Acetyl-L-citrulline + H2O ⇌ Acetate + Citrulline  (cytosol)
   Genes: SDR67012.1 or SDR67048.1

10. Carbamoyl-phosphate:L-ornithine carbamoyltransferase, EC 2.1.3.3
   Ornithine + Carbamoylphosphate → Phosphate + H+ + Citrulline  (cytosol)
   Genes: SDR75075.1

11. L-ornithine carboxy-lyase (putrescine-forming), EC 4.1.1.17
   Ornithine + H+ → CO2 + Putrescine  (cytosol)

12. Acetyl-CoA:L-glutamate N-acetyltransferase, EC 2.3.1.1
   Acetyl-CoA + L-Glutamate → N-Acetyl-L-glutamate + CoA + H+  (cytosol)
   Genes: SDR92371.1

13. L-Arginine iminohydrolase, EC 3.5.3.6
   H2O + L-Arginine → Citrulline + NH3  (cytosol)
   Genes: SDR75089.1

14. Agmatine iminohydrolase, EC 3.5.3.12
   Agmatine + H2O → N-Carbamoylputrescine + NH3  (cytosol)
   Genes: SDS00863.1